One subsystem of 407148.6 (emmamglass/PATHGENN), a genome-scale metabolic model of Campylobacter jejuni subsp. jejuni 81116: 19 reactions and 22 genes.
The model file names no subsystems; reactions are grouped by the subsystem or pathway that their identifiers have in BiGG, VMH, KEGG or MetaCyc, so a group may be only a fragment of its pathway.
The model names genes by KEGG entries, such as cju:C8J_0264. These are probably homologs, not this organism's own genes.

1. Udp-2,3-Diacylglucosamine Pyrophosphatase, EC 3.6.1.54
   UDP-2,3-bis(3-hydroxytetradecanoyl)glucosamine + H2O -> Lipid X + 2 H+ + UMP  (cytosol)
   Genes: cje:Cj0286c

2. Udp-2,3-Bis(3-Hydroxytetradecanoyl)Glucosamine:2,3-Bis-(3-Hydroxytetradecanoyl)-Alpha-D-Glucosaminyl-1-Phosphate 2,3-Bis(3-Hydroxytetradecanoyl)-Glucosaminyltransferase, EC 2.4.1.182
   UDP-2,3-bis(3-hydroxytetradecanoyl)glucosamine + Lipid X <-> Lipid A disaccharide + UDP  (cytosol)
   Genes: cju:C8J_0264 or cje:Cj0288c or chw:A2J15_007015 or bacc:BRDCF_p905

3. Lipid-A 4'-Kinase, EC 2.7.1.130
   ATP + Lipid A disaccharide <-> ADP + H+ + Lipid IV(A)  (cytosol)
   Genes: cju:C8J_0762

4. Cmp-3-Deoxy-D-Manno-Oct-2-Ulosonate:Lipid Iva 3-Deoxy-D-Manno-Oct-2-Ulosonate Transferase, EC 2.4.99.12
   Lipid IV(A) + CMP-KDO <-> KDO-lipid IV(A) + CMP + H+  (cytosol)
   Genes: cju:C8J_0674 or hhl:Halha_2401 or ntn:D5366_02860

5. Cmp-3-Deoxy-D-Manno-Oct-2-Ulosonate:(Kdo)-Lipid Iva 3-Deoxy-D-Manno-Oct-2-Ulosonate Transferase, EC 2.4.99.13
   CMP-KDO + KDO-lipid IV(A) <-> kdo2-lipid iva + CMP + H+  (cytosol)
   Genes: cju:C8J_0674 or hhl:Halha_2401 or ntn:D5366_02860

6. LAUROYLACYLTRAN-RXN, EC 2.3.1.-, 2.3.1.241
   kdo2-lipid iva + Dodecanoyl-ACP <-> Lauroyl-KDO2-lipid IV(A) + ACP  (cytosol)
   Genes: cju:C8J_1074

7. (R)-3-Hydroxytetradecanoly-[Acyl-Carrier-Protein]:Udp-N-Acetyl-Glucosamine 3-O-(3-Hydroxytetradecanoyl)Transferase, EC 2.3.1.129
   HMA + UDP-N-acetylglucosamine + H+ <-> ACP + UDP-3-O-(beta-hydroxymyristoyl)-N-acetylglucosamine  (cytosol)
   Genes: cje:Cj0274 or bdz:DOM22_13965

8. LpxC deacetylase, EC 3.5.1.108
   UDP-3-O-(beta-hydroxymyristoyl)-N-acetylglucosamine + H2O <-> UDP-3-O-(beta-hydroxymyristoyl)-D-glucosamine + Acetate  (cytosol)
   Genes: cju:C8J_0125 or bhp:BHAMNSH16_10135

9. (3R)-3-Hydroxymyristoyl-[Acyl-Carrier Protein]:Udp-3-O-[(3R)-3-Hydroxymyristoyl]-Alpha-D-Glucosamine N-Acetyltransferase, EC 2.3.1.191
   UDP-2,3-bis(3-hydroxytetradecanoyl)glucosamine + ACP <-> UDP-3-O-(beta-hydroxymyristoyl)-D-glucosamine + HMA  (cytosol)
   Genes: cju:C8J_0538

10. D-Glycero-Alpha-D-Manno-Heptose 1,7-Bisphosphate 7-Phosphohydrolase, EC 3.1.3.83
   (5R)-5-[(1R)-1-hydroxy-2-(phosphonatooxy)ethyl]-1-O-phosphonato-alpha-D-lyxopyranose + H2O <-> 1-O-phosphonato-D-glycero-alpha-D-manno-heptopyranose + Phosphate  (cytosol)
   Genes: cjx:BN867_11490

11. 2-Dehydro-3-deoxy-D-octonate-8-phosphate, EC 2.5.1.55, 4.1.2.16
   H2O + Phosphoenolpyruvate + D-Arabinose5-phosphate -> Phosphate + 3-Deoxy-D-manno-octulosonate8-phosphate  (cytosol)
   Genes: cju:C8J_0359

12. 3-Deoxy-Manno-Octulosonate-8-Phosphatase, EC 3.1.3.45
   3-Deoxy-D-manno-octulosonate8-phosphate + H2O -> KDO + Phosphate  (cytosol)
   Genes: cju:C8J_0606

13. CTP:3-deoxy-D-manno-octulosonate cytidylyltransferase, EC 2.7.7.38
   CTP + KDO -> CMP-KDO + PPi + H+  (cytosol)
   Genes: cju:C8J_0764

14. sedoheptulose 7-phosphate isomerase, EC 5.3.1.28
   Sedoheptulose7-phosphate <-> D-Glycero-D-manno-heptose7-phosphate  (cytosol)
   Genes: cju:C8J_1095

15. D-glycero-D-manno-heptose 7-phosphate kinase, EC 2.7.1.167
   D-Glycero-D-manno-heptose7-phosphate + ATP <-> ADP + H+ + D-Glycero-D-manno-heptose1-7-bisphosphate  (cytosol)
   Genes: cju:C8J_1096

16. D-Glycero-Beta-D-Manno-Heptose 1,7-Bisphosphate 7-Phosphohydrolase, EC 3.1.3.82
   D-Glycero-D-manno-heptose1-7-bisphosphate + H2O <-> D-Glycero-D-manno-heptose1-phosphate + Phosphate  (cytosol)
   Genes: cjx:BN867_11490

17. D-glycero-D-manno-hepose 1-phosphate adenyltransferase, EC 2.7.7.70
   ATP + D-Glycero-D-manno-heptose1-phosphate -> ADP-D-glycero-D-manno-heptose + PPi  (cytosol)
   Genes: cju:C8J_1096

18. ADP-D-glycero-D-manno-heptose 6-epimerase, EC 5.1.3.20
   ADP-D-glycero-D-manno-heptose <-> ADP-L-glycero-D-manno-heptose  (cytosol)
   Genes: cju:C8J_1097

19. D-glycero-alpha-D-manno-heptose 7-phosphate aldose-ketose-isomerase, EC 5.3.1.28
   Sedoheptulose7-phosphate <-> (5R)-5-[(1R)-1-hydroxy-2-(phosphonatooxy)ethyl]-alpha-D-lyxopyranose  (cytosol)
   Genes: cju:C8J_1095

Subsystem: Lipopolysaccharide biosynthesis